# ABC transporters - Bifidobacterium animalis subsp. lactis DSM 10140
KEGG pathway blt02010
Organism: Bifidobacterium animalis subsp. lactis DSM 10140 (Prokaryotes > Bacteria > Actinomycetota > Bifidobacterium)
Projected from a reference pathway through KEGG orthologs, so not all of it need apply to this organism.
Class: Environmental Information Processing > Membrane transport

Interactions and regulation (reference wiring, genes placed by orthology)
Orthophosphate is linked to the complex of Balat_0346 [pstB] + Balat_0345 [pstA] + Balat_0344 [pstC] + Balat_0343 [pstS] (relation type not given).
Alkanesulfonate is linked to the complex of Balat_1020 [ssuB] + Balat_1018 [ssuC] + Balat_1019 [ssuA] (relation type not given).
L-Glutamate is linked to the complex of Balat_0670 [gluA] + Balat_0673 [gluD] + Balat_0672 [gluC] + Balat_0671 [gluB]/Balat_0753 [gluB] (relation type not given).
Maltose/Maltodextrin is linked to Balat_1610 [msmX] (relation type not given).
Galactose oligosaccharide/Cyclomaltodextrin/Maltodextrin is linked to the complex of Balat_1610 [msmX] + Balat_1563 [ganQ] + Balat_1564 [ganP] + Balat_1565 [cycB] (relation type not given).
L-Valine/L-Leucine/L-Isoleucine is linked to the complex of Balat_0135 [livF] + Balat_0134 [livG] + Balat_0133 [livM] + Balat_0132 [livH] + Balat_0136 [livK]/Balat_0175 [livK] (relation type not given).
Melibiose/Raffinose/Isomaltotriose is linked to the complex of Balat_1610 [msmX] + Balat_0516 [msmG]/Balat_1597 [msmG] + Balat_0515 [msmF]/Balat_1598 [msmF] + Balat_0514 [msmE]/Balat_1599 [msmE] (relation type not given).
Mannitol/D-Sorbitol is linked to Balat_1610 [msmX] (relation type not given).
D-Methionine is linked to the complex of Balat_1088 [metN]/Balat_1272 [metN] + Balat_1087 [metI]/Balat_1271 [metI] + Balat_1089 [metQ]/Balat_1273 [metQ] (relation type not given).
Sucrose/Maltose/alpha,alpha-Trehalose is linked to Balat_1610 [msmX] (relation type not given).
Oligopeptide is linked to the complex of Balat_1142 [oppF] + Balat_1143 [oppC] + Balat_1144 [oppB] + Balat_1145 [oppA]/Balat_1286 [oppA] (relation type not given).
Cellobiose is linked to the complex of Balat_1610 [msmX] + Balat_1420 [cebG] (relation type not given).
alpha-1,5-L-Arabinobiose/alpha-1,5-L-Arabinotriose/alpha-1,5-L-Arabinotetraose is linked to Balat_1610 [msmX] (relation type not given).
Chitobiose is linked to Balat_1610 [msmX] (relation type not given).
D-Glucose/D-Mannose is linked to Balat_1610 [msmX] (relation type not given).
Zinc cation is linked to Balat_0182 [znuA] (relation type not given).
Biotin is linked to the complex of Balat_0692 [bioM] + Balat_0314 [bioY] (relation type not given).
Biotin is linked to the complex of Balat_0180 [ecfT]/Balat_1060 [ecfT] + Balat_0314 [bioY] (relation type not given).

Genes
Balat_1019: extracellular solute-binding protein [K15553]
Balat_1018: binding-protein-dependent transport systems, inner membrane component [K15554]
Balat_1020: ABC transporter related protein [K15555; EC 7.6.2.14]
Balat_1610: ATP binding protein of ABC transporter for sugars [K10112; EC 7.5.2.-]
Balat_1565: putative sugar-binding secreted protein [K15770]
Balat_1564: putative sugar ABC transport system membrane protein [K15771]
Balat_1563: putative sugar ABC transport system membrane protein [K15772]
Balat_0514: putative sugar transporter solute-binding protein [K10117]
Balat_1599: sugar binding protein of ABC transporter system [K10117]
Balat_0515: putative binding protein-dependent transporter [K10118]
Balat_1598: MalF-type ABC sugar transport systems permease component [K10118]
Balat_0516: putative binding protein-dependent transporter [K10119]
Balat_1597: MalG-type ABC sugar transport system permease component [K10119]
Balat_1420: putative sugar transport integral membrane protein [K10242]
Balat_0343: ABC-type phosphate transport system periplasmic component [K02040]
Balat_0344: phosphate ABC transporter permease [K02037]
Balat_0345: phosphate ABC transporter phosphate-binding protein [K02038]
Balat_0346: phosphate import ATP-binding protein pstB [K02036; EC 7.3.2.1]
Balat_0671: ABC-type amino acid transport system periplasmic component [K10005]
Balat_0753: solute binding protein of ABC transporter system [K10005]
Balat_0672: ABC-type amino acid transport system permease component [K10006]
Balat_0673: permease protein of ABC transporter for glutamate [K10007]
Balat_0670: ATP-binding protein of ABC transporter for glutamate [K10008; EC 7.4.2.1]
Balat_0136: branched-chain amino acid transport system substrate-binding protein [K01999]
Balat_0175: branched-chain amino acid transport system substrate-binding protein [K01999]
Balat_0132: branched-chain amino acid ABC-type transport system permease component [K01997]
Balat_0133: branched-chain amino acid transport system permease protein [K01998]
Balat_0134: branched-chain amino acid transport systemATP-binding protein [K01995]
Balat_0135: ABC-type branched-chain amino acid transport systems ATPase component [K01996]
Balat_1089: ABC-type metal ion transport system periplasmic component [K02073]
Balat_1273: NLPA lipoprotein [K02073]
Balat_1087: ABC-type metal ion transport system permease component [K02072]
Balat_1271: ABC-type metal ion transport system, permease component [K02072]
Balat_1088: ATP binding protein of ABC transporter [K02071]
Balat_1272: ABC transporter ATP-binding protein [K02071]
Balat_1145: ABC-type oligopeptide transport system periplasmic component [K15580]
Balat_1286: ABC-type transpoter [K15580]
Balat_1144: ABC-type dipeptide/oligopeptide/nickel transport systems permease component [K15581]
Balat_1143: peptide ABC transporter permease [K15582]
Balat_1142: dipeptide transport ATP-binding protein [K10823]
Balat_0182: hypothetical protein [K09815]
Balat_0314: hypothetical protein [K03523]
Balat_0692: ATP binding protein of ABC transporter [K16784; EC 7.6.2.-]
Balat_0180: ABC-type cobalt transport system permease component [K16785]
Balat_1060: cobalt transport protein [K16785]
Balat_0544: FtsX-like protein involved in cell division [K09811]
Balat_0543: FtsE-like ATP binding protein in cell division [K09812]
Balat_1540: ABC transporter permease [K18889]
Balat_1539: ABC-type multidrug transport system ATPase and permease component [K18890]
Balat_0169: ABC-type multidrug transport system ATPase and permease component [K18887]
Balat_1297: ABC-type multidrug transport system ATPase and permease component [K18887]
Balat_0170: ABC transporter permease [K18888]
Balat_1296: ABC transporter [K18888]
Balat_1405: ABC-type multidrug transport system ATPase and permease component [K16014]
